Cysteine and methionine metabolism in an organism or community that the file does not name
Subsystem of Genome-scale metabolic model for hepatocytes, iHepatocytes2322 (SysBioChalmers/EnzymeConstrained_humanModels), a genome-scale metabolic model of an organism or community that the file does not name. It holds 43 reactions and 49 genes.

reaction | equation | compartment | EC | gene rule | PMID
HMR_3877 | H2O + SAH -> adenosine + homocysteine | cytosol | 3.3.1.1 | AHCY or AHCYL2 or AHCYL1 | -
HMR_3879 | homocysteine + serine -> H2O + L-cystathionine | cytosol | 4.2.1.22 | CBS | -
HMR_3881 | H2O + L-cystathionine -> 2-oxobutyrate + cysteine + NH3 | cytosol | 4.4.1.1 | CTH | -
HMR_3912 | AKG + cysteine <-> glutamate + mercaptopyruvate | cytosol | 2.6.1.1, 2.6.1.3 | GOT1 or GOT2 | -
HMR_5391 | 4-methylthio-2-oxobutanoic acid + glutamate -> AKG + methionine | cytosol | 2.6.1.5 | TAT | -
HMR_8066 | 3-sulfopyruvate + glutamate <-> AKG + L-cysteate | cytosol | 2.6.1.1, 2.6.1.3 | GOT1 or GOT2 | -
HMR_3875 | ATP + H2O + methionine -> Pi + PPi + SAM | cytosol | 2.5.1.6 | MAT2B or MAT1A or MAT2A | -
HMR_3919 | H2O + N-acetylmethionine <-> acetate + methionine | cytosol | 3.5.1.14 | ABHD14A-ACY1 or ACY1 | -
HMR_5390 | H2O + methionine + O2 -> 4-methylthio-2-oxobutanoic acid + H2O2 + NH3 | cytosol | 1.4.3.2 | IL4I1 | -
HMR_3928 | mercaptopyruvate + sulfite -> H2S2O3 + pyruvate | cytosol | 2.8.1.2 | MPST or TST | -
HMR_6515: 3-Mercaptopyruvate:Cyanide Sulfurtransferase | mercaptopyruvate + sulfite -> pyruvate + thiosulfate | cytosol | 2.8.1.2 | MPST or TST | -
HMR_6518 | hydrogen-cyanide + mercaptopyruvate -> pyruvate + thiocyanate | cytosol | 2.8.1.2 | MPST or TST | -
HMR_6523 | H2O2 + thiocyanate <-> H2O + hypothiocyanite | cytosol | 1.11.1.7, 1.2.4.4, 1.8.1.4 | BCKDHB or DLD or PRDX6 or EPX or TMEM91 or PXDNL or LPO or BCKDHA or AC011462.1 | -
HMR_6519 | 3-mercaptolactate + NAD+ <-> H+ + mercaptopyruvate + NADH | cytosol | 1.1.1.27 | LDHB or UEVLD or LDHC or LDHAL6A or LDHAL6B | -
HMR_3995 | cystine + H+ + NADPH <-> 2 cysteine + NADP+ | cytosol | 1.8.1.9 | ATG9B or TXNRD2 or TXNRD3 or TXNRD1 | -
HMR_3996: L-Cysteine:NAD+ Oxidoreductase; | cystine + H+ + NADH <-> 2 cysteine + NAD+ | cytosol | 1.8.1.6 | - | -
HMR_4302 | cysteine + H2O -> H2S + NH3 + pyruvate | cytosol | 4.4.1.1, 4.4.1.8 | CTH | -
HMR_4323 | H2S + serine -> cysteine + H2O | cytosol | 4.2.1.22 | CBS | -
HMR_8682 | cystine + 2 GSH <-> 2 cysteine + GSSG | cytosol | - | - | -
HMR_8685 | 3-mercaptolactate + cysteine + NAD+ -> 3-mercaptolactate-cysteine-disulfide + H+ + NADH | cytosol | - | - | -
HMR_3917 | 5-methyl-THF + homocysteine -> methionine + THF | cytosol | 2.1.1.13 | MTR | -
HMR_3920 | H2O + homocysteine-thiolactone <-> homocysteine | cytosol | 3.1.1.2 | PON1 or PON3 or PON2 | -
HMR_3922 | CoA + N-acetyl-L-cystathionine <-> acetyl-CoA + L-cystathionine | mitochondrion | 2.3.1.1 | NAGS | -
HMR_5418 | CoA + N-acetylmethionine <-> acetyl-CoA + methionine | mitochondrion | 2.3.1.1 | NAGS | -
HMR_5419 | CoA + N-acetyl-L-cysteine <-> acetyl-CoA + cysteine | mitochondrion | 2.3.1.1 | NAGS | -
HMR_8684 | AKG + cysteine <-> glutamate + mercaptopyruvate | mitochondrion | 2.6.1.1 | GOT2 | -
HMR_8067 | 3-sulfopyruvate + glutamate <-> AKG + L-cysteate | mitochondrion | 2.6.1.1, 2.6.1.3 | GOT2 | -
HMR_4072 | DNA + SAM -> DNA-5-methylcytosine + H+ + SAH | cytosol | 2.1.1.37 | TRDMT1 or DNMT3A | -
HMR_5381 | PAPS + thioredoxin -> oxidized thioredoxin + PAP + sulfite | cytosol | - | - | -
HMR_5385 | methylthioribose-1p -> S-methyl-5-thio-D-ribulose-1-phosphate | cytosol | 5.3.1.23 | MRI1 | -
HMR_5386 | S-methyl-5-thio-D-ribulose-1-phosphate -> 2,3-diketo-5-methylthiopentyl-1-phosphate + H2O | cytosol | 4.2.1.109 | APIP | -
HMR_5387: 5- (Methylthio)-2, 3-Dioxopentyl-Phosphate Phosphohydrolase (Isomerizing) | 2,3-diketo-5-methylthiopentyl-1-phosphate + H2O -> 1,2-dihydroxy-5-(methylthio)pent-1-en-3-one + Pi | cytosol | 3.1.3.77 | ENOPH1 | -
HMR_5388 | 1,2-dihydroxy-5-(methylthio)pent-1-en-3-one + O2 -> 3-(methylthio)propionic acid + CO + formate | cytosol | 1.13.11.53 | ADI1 | -
HMR_5389: 1, 2-Dihydroxy-5- (Methylthio)Pent-1-En-3-One:Oxygen Oxidoreductase (Formate-Forming) | 1,2-dihydroxy-5-(methylthio)pent-1-en-3-one + O2 -> 4-methylthio-2-oxobutanoic acid + formate | cytosol | 1.13.11.54 | ADI1 | -
HMR_6520 | hydrogen-cyanide + thiosulfate <-> sulfite + thiocyanate | mitochondrion | 2.8.1.1 | MPST or TST | -
HMR_4189 | H2O + O2 + sulfite -> H2O2 + sulfate | mitochondrion | 1.8.3.1 | SUOX | -
HMR_8062 | dehydroalanine + H+ + NADPH + PAPS -> L-cysteate + NADP+ + PAP | cytosol | - | - | -
HMR_8069 | (S)-3-sulfolactate + NAD+ <-> 3-sulfopyruvate + H+ + NADH | mitochondrion | 1.1.1.37 | MDH2 | -
HMR_8070 | (S)-3-sulfolactate [mitochondrion] -> (S)-3-sulfolactate [cytosol] | several | - | - | -
HMR_8068 | (S)-3-sulfolactate + NAD+ <-> 3-sulfopyruvate + H+ + NADH | cytosol | 1.1.1.37 | MDH1 or MDH1B | -
HMR_8071 | (S)-3-sulfolactate [cytosol] -> (S)-3-sulfolactate [compartment s] | several | - | - | -
HMR_8641 | DNA + SAM -> DNA-5-methylcytosine + H+ + SAH | nucleus | 2.1.1.37 | TRDMT1 or DNMT3A | -
HMR_8683 | cystine + H2O -> NH3 + pyruvate + thiocysteine | cytosol | - | - | -